Squalene and cholesterol synthesis in Bacillus mycoides VDM022
Subsystem of AGORA2 Bacillus mycoides VDM022, a genome-scale metabolic model of Bacillus mycoides VDM022, version 2.01. It holds 4 reactions and 8 genes.

- (R)-5-Diphosphomevalonate + ATP -> ADP + CO2 + Isopentenyl diphosphate + phosphate in the cytosol. Diphosphomevalonate Decarboxylase, Cytosol, encoded by WP_002168947.1.
- Isopentenyl diphosphate <-> Dimethylallyl diphosphate in the cytosol. Isopentenyl-Diphosphate D-Isomerase (EC 5.3.3.2), encoded by IKM_RS19300.
- Farnesyl diphosphate <-> alpha-Farnesene + Diphosphate in the cytosol. (2E,6E)-farnesyl-diphosphate diphosphate-lyase(alpha-farnesene-forming), encoded by WP_002186290.1 or WP_002013434.1 or IKM_RS19215 or IKM_RS12765.
- ATP + (R)-mevalonate -> (R)-5-phosphonatomevalonate(3-) + ADP + H+ in the cytosol. Mevalonate Kinase (ATP) Cytosol, encoded by IKM_RS22925 or WP_002186744.1.